One subsystem of Path2Models BMID000000142274, a genome-scale metabolic model of Chlamydia trachomatis G/SotonG1: 45 reactions and 36 genes.
The model assigns no subsystems; reactions are grouped by the KEGG pathway of their KEGG reaction, so a group may be only a fragment of its pathway. Arrows are two-way because the pipeline did not curate directions.

1. ATP:UMP phosphotransferase, EC 2.7.4.14, 2.7.4.22, 2.7.4.25, 2.7.4.4
   UDP + ADP ⇌ ATP + UMP(2-)  (intracellular)
   Genes: SOTONG1_00721 or SOTONG1_00478 or MetaCyc_GJU4_479_MONOMER or MetaCyc_GJU4_717_MONOMER
   KEGG R00158

2. Uridine 5'-monophosphate phosphohydrolase, EC 3.1.3.1, 3.1.3.2, 3.1.3.25, 3.1.3.31, 3.1.3.5, 3.1.4.16
   H2O + UMP(2-) ⇌ uridine + phosphate  (intracellular)
   Genes: SOTONG1_00225
   KEGG R00963

3. GTP:uridine 5'-phosphotransferase, EC 2.7.1.48
   H(+) + uridine + GTP ⇌ H(+) + GDP(2-) + UMP(2-)  (intracellular)
   KEGG R00968

4. GTP:cytidine 5'-phosphotransferase, EC 2.7.1.-, 2.7.1.48
   H(+) + cytidine + GTP ⇌ H(+) + GDP(2-) + CMP  (intracellular)
   KEGG R00517

5. Uridine triphosphate pyrophosphohydrolase, EC 3.1.3.31, 3.1.4.1, 3.6.1.19, 3.6.1.23, 3.6.1.8, 3.6.1.9
   H(+) + diphosphate(3-) + UMP(2-) ⇌ UTP (3-) + H2O  (intracellular)
   Genes: SOTONG1_00641
   KEGG R00662

6. UTP:RNA uridylyltransferase, EC 2.7.7.48, 2.7.7.52, 2.7.7.6
   diphosphate(3-) + A 3'-phosphopolynucleotide ⇌ UTP (3-) + A 3'-phosphopolynucleotide  (intracellular)
   Genes: SOTONG1_00323 or SOTONG1_00324 or SOTONG1_00539
   KEGG R00443

7. polyribonucleotide:phosphate uridylyltransferase, EC 2.7.7.8
   UDP + A 3'-phosphopolynucleotide ⇌ A 3'-phosphopolynucleotide + phosphate  (intracellular)
   Genes: SOTONG1_00900
   KEGG R00438

8. CTP:RNA cytidylyltransferase (DNA-directed), EC 2.7.7.48, 2.7.7.6
   A 3'-phosphopolynucleotide + CTP(3-) ⇌ diphosphate(3-) + A 3'-phosphopolynucleotide  (intracellular)
   Genes: SOTONG1_00323 or SOTONG1_00324 or SOTONG1_00539
   KEGG R00442

9. polyribonucleotide:phosphate cytidylyltransferase, EC 2.7.7.8
   CDP + A 3'-phosphopolynucleotide ⇌ A 3'-phosphopolynucleotide + phosphate  (intracellular)
   Genes: SOTONG1_00900
   KEGG R00440

10. Deoxycytidine triphosphate:DNA deoxynucleotidyltransferase (DNA-directed), EC 2.7.7.7
   diphosphate(3-) + DNA ⇌ dCTP(3-) + DNA  (intracellular)
   Genes: SOTONG1_00049 or SOTONG1_00078 or SOTONG1_00192 or SOTONG1_00270 or SOTONG1_00350 or SOTONG1_00523 or SOTONG1_00568 or SOTONG1_00578
   KEGG R00377

11. ATP:dCDP phosphotransferase, EC 2.7.4.6
   H(+) + ATP + dCDP ⇌ dCTP(3-) + ADP  (intracellular)
   Genes: SOTONG1_00531 or MetaCyc_GJU4_531_MONOMER
   KEGG R02326

12. dCTP aminohydrolase, EC 3.5.4.13, 3.5.4.14
   H(+) + H2O + dCTP(3-) ⇌ NH4(+) + dUTP(3-)  (intracellular)
   Genes: SOTONG1_00041 or MetaCyc_GJU4_41_MONOMER
   KEGG R02325

13. dUTP nucleotidohydrolase, EC 3.6.1.19, 3.6.1.23
   H2O + dUTP(3-) ⇌ H(+) + diphosphate(3-) + dUMP  (intracellular)
   Genes: SOTONG1_00301 or SOTONG1_00641 or MetaCyc_GJU4_306_MONOMER
   KEGG R02100

14. ATP:dUMP phosphotransferase, EC 2.7.4.14, 2.7.4.22, 2.7.4.25, 2.7.4.4, 2.7.4.9, 2.7.4.-
   dUDP + ADP ⇌ dUMP + ATP  (intracellular)
   Genes: SOTONG1_00193
   KEGG R02098

15. 5,10-Methylenetetrahydrofolate:dUMP C-methyltransferase, EC 2.1.1.45
   (6R)-5,10-methylenetetrahydrofolate + dUMP ⇌ dTMP + dihydrofolate(2-)  (intracellular)
   Genes: MetaCyc_GJU4_645_MONOMER
   KEGG R02101

16. ATP:dTMP phosphotransferase, EC 2.7.4.12, 2.7.4.9
   dTDP + ADP ⇌ dTMP + ATP  (intracellular)
   Genes: SOTONG1_00193 or MetaCyc_GJU4_197_MONOMER
   KEGG R02094

17. Thymidylate 5'-phosphohydrolase, EC 3.1.3.35, 3.1.3.5
   H2O + dTMP ⇌ thymidine + phosphate  (intracellular)
   Genes: SOTONG1_00225
   KEGG R01569

18. ATP:thymidine 5'-phosphotransferase, EC 2.7.1.21
   H(+) + dTMP + ADP ⇌ ATP + thymidine  (intracellular)
   KEGG R01567

19. thymidine:phosphate deoxy-alpha-D-ribosyltransferase, EC 2.4.2.2, 2.4.2.4
   thymidine + phosphate ⇌ thymine + 2-deoxy-alpha-D-ribose 1-phosphate(2-)  (intracellular)
   KEGG R01570

20. deoxythymidine triphosphate:DNA deoxynucleotidyltransferase (DNA-directed), EC 2.7.7.7
   diphosphate(3-) + DNA ⇌ dTTP(3-) + DNA  (intracellular)
   Genes: SOTONG1_00049 or SOTONG1_00078 or SOTONG1_00192 or SOTONG1_00270 or SOTONG1_00350 or SOTONG1_00523 or SOTONG1_00568 or SOTONG1_00578
   KEGG R00378

21. ATP:dTDP phosphotransferase, EC 2.7.4.6
   H(+) + dTDP + ATP ⇌ dTTP(3-) + ADP  (intracellular)
   Genes: SOTONG1_00531 or MetaCyc_GJU4_531_MONOMER
   KEGG R02093

22. UMP:diphosphate phospho-alpha-D-ribosyltransferase, EC 2.4.2.9
   uracil + 5-phosphoribosyl diphosphate ⇌ diphosphate(3-) + UMP(2-)  (intracellular)
   KEGG R00966

23. ATP:uridine 5'-phosphotransferase, EC 2.7.1.48
   H(+) + ADP + UMP(2-) ⇌ uridine + ATP  (intracellular)
   KEGG R00964

24. Uridine:phosphate alpha-D-ribosyltransferase, EC 2.4.2.2, 2.4.2.3
   uridine + phosphate ⇌ uracil + alpha-D-ribose 1-phosphate(2-)  (intracellular)
   KEGG R01876

25. Cytosine aminohydrolase, EC 3.5.4.1
   H(+) + H2O + cytosine ⇌ NH4(+) + uracil  (intracellular)
   Genes: MetaCyc_GJU4_899_MONOMER
   KEGG R00974

26. CTP aminohydrolase, EC 3.5.4.13
   H(+) + H2O + CTP(3-) ⇌ UTP (3-) + NH4(+)  (intracellular)
   Genes: SOTONG1_00041
   KEGG R00568

27. UTP:ammonia ligase (ADP-forming), EC 6.3.4.2
   2 H(+) + CTP(3-) + ADP + phosphate ⇌ UTP (3-) + NH4(+) + ATP  (intracellular)
   Genes: SOTONG1_00188
   KEGG R00571

28. Cytidine aminohydrolase, EC 3.5.4.5
   H(+) + H2O + cytidine ⇌ NH4(+) + uridine  (intracellular)
   KEGG R01878

29. ATP:UDP phosphotransferase, EC 2.7.4.6
   H(+) + UDP + ATP ⇌ UTP (3-) + ADP  (intracellular)
   Genes: SOTONG1_00531 or MetaCyc_GJU4_531_MONOMER
   KEGG R00156

30. UTP:L-glutamine amido-ligase (ADP-forming), EC 6.3.4.2
   2 H(+) + CTP(3-) + ADP + L-glutamate + phosphate ⇌ UTP (3-) + H2O + ATP + L-glutamine zwitterion  (intracellular)
   Genes: SOTONG1_00188 or MetaCyc_GJU4_192_MONOMER
   KEGG R00573

31. UTP phosphohydrolase, EC 3.1.3.31, 3.1.3.8, 3.6.1.15, 3.6.1.28, 3.6.1.3, 3.6.1.39, 3.6.1.5, 3.6.1.6, 3.6.1.9, 3.6.3.44, 3.6.4.1, 3.6.4.12, 3.6.4.13, 3.6.4.2, 3.6.4.8, 3.6.4.9
   H(+) + H(+) + UDP + phosphate ⇌ UTP (3-) + H2O  (intracellular)
   KEGG R00159

32. UDP phosphohydrolase, EC 3.1.3.31, 3.6.1.15, 3.6.1.22, 3.6.1.42, 3.6.1.5, 3.6.1.6, 3.6.1.9, 3.6.4.9
   UDP + H2O ⇌ H(+) + UMP(2-) + phosphate  (intracellular)
   KEGG R00155

33. ATP:dUDP phosphotransferase, EC 2.7.4.6
   H(+) + ATP + dUDP ⇌ dUTP(3-) + ADP  (intracellular)
   Genes: SOTONG1_00531 or MetaCyc_GJU4_531_MONOMER
   KEGG R02331

34. Cytidine-5'-monophosphate phosphohydrolase, EC 3.1.3.1, 3.1.3.2, 3.1.3.5
   H2O + CMP ⇌ cytidine + phosphate  (intracellular)
   Genes: SOTONG1_00225
   KEGG R00511

35. ATP:cytidine 5'-phosphotransferase, EC 2.7.1.-, 2.7.1.48, 2.7.1.76
   H(+) + CMP + ADP ⇌ ATP + cytidine  (intracellular)
   KEGG R00513

36. 2'-Deoxyuridine 5'-diphosphate:oxidized-thioredoxin 2'-oxidoreductase, EC 1.17.4.1
   thioredoxin + UDP ⇌ thioredoxin disulfide + H2O + dUDP  (intracellular)
   Genes: SOTONG1_00884 or SOTONG1_00885 or MetaCyc_GJU4_880_MONOMER or MetaCyc_GJU4_881_MONOMER
   KEGG R02018

37. NADPH:oxidized-thioredoxin oxidoreductase, EC 1.6.4.5, 1.8.1.9
   H(+) + thioredoxin disulfide + NADPH ⇌ thioredoxin + NADP(+)  (intracellular)
   Genes: SOTONG1_00100 or MetaCyc_GJU4_103_MONOMER
   KEGG R02016

38. 2'-Deoxycytidine diphosphate:oxidized-thioredoxin 2'-oxidoreductase, EC 1.17.4.1
   thioredoxin + CDP ⇌ thioredoxin disulfide + H2O + dCDP  (intracellular)
   Genes: SOTONG1_00884 or SOTONG1_00885 or MetaCyc_GJU4_880_MONOMER or MetaCyc_GJU4_881_MONOMER
   KEGG R02024

39. ATP:dCMP phosphotransferase, EC 2.7.4.14, 2.7.4.25, 2.7.4.-
   dCDP + ADP ⇌ dCMP(2-) + ATP  (intracellular)
   Genes: SOTONG1_00478 or MetaCyc_GJU4_479_MONOMER
   KEGG R01665

40. 2'-Deoxycytidine 5'-monophosphate phosphohydrolase, EC 3.1.3.-, 3.1.3.5
   H2O + dCMP(2-) ⇌ 2'-deoxycytidine + phosphate  (intracellular)
   Genes: SOTONG1_00225
   KEGG R01664

41. dCDP nucleotidohydrolase, EC 3.6.1.12, 3.6.1.15, 3.6.1.19, 3.6.1.6, 3.6.1.9
   H2O + dCDP ⇌ H(+) + dCMP(2-) + phosphate  (intracellular)
   Genes: SOTONG1_00478
   KEGG R01667

42. ATP:CDP phosphotransferase, EC 2.7.4.3, 2.7.4.6
   H(+) + CDP + ATP ⇌ CTP(3-) + ADP  (intracellular)
   Genes: SOTONG1_00531 or MetaCyc_GJU4_531_MONOMER
   KEGG R00570

43. CTP phosphohydrolase, EC 3.1.3.2, 3.1.3.8, 3.1.4.16, 3.1.4.37, 3.6.1.15, 3.6.1.28, 3.6.1.3, 3.6.1.5, 3.6.1.6, 3.6.1.9, 3.6.3.44, 3.6.4.1, 3.6.4.12, 3.6.4.13, 3.6.4.2, 3.6.4.8, 3.6.4.9
   H2O + CTP(3-) ⇌ H(+) + CDP + phosphate  (intracellular)
   KEGG R00569

44. ATP:CMP phosphotransferase, EC 2.7.4.14, 2.7.4.25, 2.7.4.3
   CDP + ADP ⇌ ATP + CMP  (intracellular)
   Genes: SOTONG1_00478 or MetaCyc_GJU4_479_MONOMER
   KEGG R00512

45. CDP phosphohydrolase, EC 3.1.3.2, 3.1.3.31, 3.1.4.16, 3.1.4.37, 3.6.1.15, 3.6.1.5, 3.6.1.6, 3.6.1.9, 3.6.4.9
   H2O + CDP ⇌ H(+) + CMP + phosphate  (intracellular)
   KEGG R00514

Genes: SOTONG1_00884, SOTONG1_00885, MetaCyc_GJU4_880_MONOMER, MetaCyc_GJU4_881_MONOMER, SOTONG1_00721, SOTONG1_00478, MetaCyc_GJU4_479_MONOMER, MetaCyc_GJU4_717_MONOMER, SOTONG1_00900, SOTONG1_00323, SOTONG1_00324, SOTONG1_00539, SOTONG1_00531, MetaCyc_GJU4_531_MONOMER, SOTONG1_00041, SOTONG1_00188, MetaCyc_GJU4_192_MONOMER, SOTONG1_00225, SOTONG1_00100, MetaCyc_GJU4_103_MONOMER, MetaCyc_GJU4_41_MONOMER, SOTONG1_00049, SOTONG1_00078, SOTONG1_00192, SOTONG1_00270, SOTONG1_00350, SOTONG1_00523, SOTONG1_00568, SOTONG1_00578, SOTONG1_00301, SOTONG1_00641, MetaCyc_GJU4_306_MONOMER, SOTONG1_00193, MetaCyc_GJU4_197_MONOMER, MetaCyc_GJU4_899_MONOMER, MetaCyc_GJU4_645_MONOMER

Subsystem: Pyrimidine metabolism